One subsystem of List of metabolite (bioasp/meneco), a genome-scale metabolic model of an organism or community that the file does not name: 15 reactions.
The model file names no subsystems; reactions are grouped by the subsystem or pathway that their identifiers have in BiGG, VMH, KEGG or MetaCyc, so a group may be only a fragment of its pathway.

- NAD + H2O + IMP ⇌ NADH + H+ + XMP in the COO. IMP:NAD+ oxidoreductase, no gene assigned.
- H2O + ATP + L-Glutamine + XMP → 2 H+ + PPi + L-Glutamate + AMP + GMP in the COO. Xanthosine-5'-phosphate:L-glutamine amido-ligase (AMP-forming), no gene assigned.
- PPi + L-Glutamate + 5-P-BETA-D-RIBOSYL-AMINE ⇌ H2O + L-Glutamine + PRPP in the COO. 5-Phosphoribosylamine:pyrophosphate phosphoribosyltransferase, no gene assigned.
- H2O + ATP + L-Glutamine + 5-P-RIBOSYL-N-FORMYLGLYCINEAMIDE ⇌ Phosphate + H+ + ADP + L-Glutamate + 5-PHOSPHORIBOSYL-N-FORMYLGLYCINEAMIDINE in the COO. 5'-Phosphoribosylformylglycinamide:L-glutamine amido-ligase, no gene assigned.
- ATP + 5-PHOSPHORIBOSYL-N-FORMYLGLYCINEAMIDINE → Phosphate + H+ + ADP + 5-PHOSPHORIBOSYL-5-AMINOIMIDAZOLE in the COO. 2-(Formamido)-N1-(5-phosphoribosyl)acetamidine cyclo-ligase, no gene assigned.
- ATP + GMP ⇌ ADP + GDP in the COO. ATP:(d)GMP phosphotransferase, no gene assigned.
- ATP + AMP ⇌ 2 ADP in the COO. ATP:AMP phosphotransferase, no gene assigned.
- ATP + Glycine + 5-P-BETA-D-RIBOSYL-AMINE ⇌ Phosphate + H+ + ADP + 5-PHOSPHO-RIBOSYL-GLYCINEAMIDE in the COO. 5-Phospho-D-ribosylamine:glycine ligase (ADP-forming), no gene assigned.
- IMP + L-Aspartate + GTP ⇌ Phosphate + 2 H+ + GDP + Adenylosuccinate in the COO. IMP:L-aspartate ligase (GDP-forming), no gene assigned.
- Adenylosuccinate ⇌ AMP + Fumarate in the COO. N6-(1,2-Dicarboxyethyl)AMP AMP-lyase, no gene assigned.
- SAICAR ⇌ Fumarate + AICAR in the COO. 1-(5'-Phosphoribosyl)-5-amino-4-(N-succinocarboxamide)-imidazole, no gene assigned.
- 10-FORMYL-THF + AICAR ⇌ Tetrahydrofolate + FAICAR in the COO. 10-Formyltetrahydrofolate:5'-phosphoribosyl-5-amino-4-, no gene assigned.
- H2O + IMP ⇌ FAICAR in the COO. IMP 1,2-hydrolase (decyclizing), no gene assigned.
- ATP + GDP → ADP + GTP in the COO. ATP:nucleoside-diphosphate phosphatransferase, no gene assigned.
- ATP + L-Aspartate + 5'-Phosphoribosyl-4-carboxy-5-aminoimidazole ⇌ Phosphate + H+ + ADP + SAICAR in the COO. 1-(5-Phosphoribosyl)-5-amino-4-carboxyimidazole:L-aspartate ligase, no gene assigned.

Subsystem: superpathway of purine nucleotides de novo biosynthesis II